Pathway: Lysine biosynthesis - Mycobacterium avium subsp. paratuberculosis MAP4
KEGG pathway mao00300
Organism: Mycobacterium avium subsp. paratuberculosis MAP4 (Prokaryotes > Bacteria > Actinomycetota > Mycobacterium)
The steps and any description are KEGG's general ones. This genome's genes are matched to them by orthology.
Only part of this genome's gene assignments is listed here.
Class: Metabolism > Amino acid metabolism

Lysine biosynthesis, succinyl-DAP pathway, aspartate => lysine (module M00016, complete in this genome):
(1) L-Aspartate => 4-Phospho-L-aspartate. ATP + L-Aspartate <=> ADP + 4-Phospho-L-aspartate (R00480, EC 2.7.2.4). Catalysed by aspartate kinase: MAP4_3559.
(2) 4-Phospho-L-aspartate => L-Aspartate 4-semialdehyde. L-Aspartate 4-semialdehyde + Orthophosphate + NADP+ <=> 4-Phospho-L-aspartate + NADPH + H+ (R02291, EC 1.2.1.11). Catalysed by aspartate-semialdehyde dehydrogenase: MAP4_3560.
(3) L-Aspartate 4-semialdehyde => (2S,4S)-4-Hydroxy-2,3,4,5-tetrahydrodipicolinate. L-Aspartate 4-semialdehyde + Pyruvate <=> (2S,4S)-4-Hydroxy-2,3,4,5-tetrahydrodipicolinate + H2O (R10147, EC 4.3.3.7). Catalysed by 4-hydroxy-tetrahydrodipicolinate synthase: MAP4_0944, MAP4_1431, MAP4_2797.
(4) (2S,4S)-4-Hydroxy-2,3,4,5-tetrahydrodipicolinate => 2,3,4,5-Tetrahydrodipicolinate. 2,3,4,5-Tetrahydrodipicolinate + NAD+ + H2O <=> (2S,4S)-4-Hydroxy-2,3,4,5-tetrahydrodipicolinate + NADH + H+ (R04198, EC 1.17.1.8). Catalysed by 4-hydroxy-tetrahydrodipicolinate reductase: MAP4_0926, MAP4_0929. Alternatively: 2,3,4,5-Tetrahydrodipicolinate + NADP+ + H2O <=> (2S,4S)-4-Hydroxy-2,3,4,5-tetrahydrodipicolinate + NADPH + H+ (R04199, EC 1.17.1.8). Catalysed by 4-hydroxy-tetrahydrodipicolinate reductase: MAP4_0926, MAP4_0929.
(5) 2,3,4,5-Tetrahydrodipicolinate => N-Succinyl-2-L-amino-6-oxoheptanedioate. Succinyl-CoA + 2,3,4,5-Tetrahydrodipicolinate + H2O <=> CoA + N-Succinyl-2-L-amino-6-oxoheptanedioate (R04365, EC 2.3.1.117). Catalysed by 2,3,4,5-tetrahydropyridine-2,6-dicarboxylate N-succinyltransferase: MAP4_1241.
(6) N-Succinyl-2-L-amino-6-oxoheptanedioate <=> N-Succinyl-LL-2,6-diaminoheptanedioate. N-Succinyl-LL-2,6-diaminoheptanedioate + 2-Oxoglutarate <=> N-Succinyl-2-L-amino-6-oxoheptanedioate + L-Glutamate (R04475, EC 2.6.1.17). Catalysed by acetylornithine/N-succinyldiaminopimelate aminotransferase: MAP4_2481; N-succinyldiaminopimelate aminotransferase: MAP4_3071.
(7) N-Succinyl-LL-2,6-diaminoheptanedioate => LL-2,6-Diaminoheptanedioate. N-Succinyl-LL-2,6-diaminoheptanedioate + H2O <=> Succinate + LL-2,6-Diaminoheptanedioate (R02734, EC 3.5.1.18). Catalysed by succinyl-diaminopimelate desuccinylase: MAP4_1245.
(8) LL-2,6-Diaminoheptanedioate <=> meso-2,6-Diaminoheptanedioate (R02735, EC 5.1.1.7). Catalysed by diaminopimelate epimerase: MAP4_0969.
(9) meso-2,6-Diaminoheptanedioate => L-Lysine. meso-2,6-Diaminoheptanedioate <=> L-Lysine + CO2 (R00451, EC 4.1.1.20). Catalysed by diaminopimelate decarboxylase: MAP4_1354, MAP4_2873.

Further reactions:
- meso-2,6-Diaminoheptanedioate => UDP-N-acetylmuramoyl-L-alanyl-gamma-D-glutamyl-meso-2,6-diaminopimelate. ATP + UDP-N-acetylmuramoyl-L-alanyl-D-glutamate + meso-2,6-Diaminoheptanedioate <=> ADP + Orthophosphate + UDP-N-acetylmuramoyl-L-alanyl-gamma-D-glutamyl-meso-2,6-diaminopimelate (R02788, EC 6.3.2.13). Catalysed by UDP-N-acetylmuramoyl-L-alanyl-D-glutamate--2,6-diaminopimelate ligase: MAP4_1926.
- UDP-N-acetylmuramoyl-L-alanyl-gamma-D-glutamyl-meso-2,6-diaminopimelate => UDP-N-acetylmuramoyl-L-alanyl-D-glutamyl-6-carboxy-L-lysyl-D-alanyl-D-alanine. ATP + UDP-N-acetylmuramoyl-L-alanyl-gamma-D-glutamyl-meso-2,6-diaminopimelate + D-Alanyl-D-alanine <=> ADP + Orthophosphate + UDP-N-acetylmuramoyl-L-alanyl-D-glutamyl-6-carboxy-L-lysyl-D-alanyl-D-alanine (R04617, EC 6.3.2.10). Catalysed by UDP-N-acetylmuramoyl-tripeptide--D-alanyl-D-alanine ligase: MAP4_1927.
- L-Homoserine <=> L-Aspartate 4-semialdehyde. L-Homoserine + NAD+ <=> L-Aspartate 4-semialdehyde + NADH + H+ (R01773, EC 1.1.1.3). Catalysed by homoserine dehydrogenase: MAP4_1355.
- L-Homoserine <=> L-Aspartate 4-semialdehyde. L-Homoserine + NADP+ <=> L-Aspartate 4-semialdehyde + NADPH + H+ (R01775, EC 1.1.1.3). Catalysed by homoserine dehydrogenase: MAP4_1355.

Modules complete in this genome:
- Lysine biosynthesis, succinyl-DAP pathway, aspartate => lysine (M00016)
